Phenylpropanoid biosynthesis in Streptomyces cattleya (strain ATCC 35852 / DSM 46488 / JCM 4925 / NBRC 14057 / NRRL 8057)
Subsystem of Path2Models BMID000000142284, a genome-scale metabolic model of Streptomyces cattleya (strain ATCC 35852 / DSM 46488 / JCM 4925 / NBRC 14057 / NRRL 8057). It holds 5 reactions and 3 genes.
The model assigns no subsystems; reactions are grouped by the KEGG pathway of their KEGG reaction, so a group may be only a fragment of its pathway. Arrows are two-way because the pipeline did not curate directions.

1. Donor:hydrogen-peroxide oxidoreductase, EC 1.11.1.21, 1.11.1.7
   4-hydroxycinnamyl alcohol ⇌ p-hydroxyphenyl lignin  (intracellular)
   Genes: SCATT_p13140

2. Donor:hydrogen-peroxide oxidoreductase, EC 1.11.1.21, 1.11.1.7
   coniferol ⇌ guaiacyl lignin  (intracellular)
   Genes: SCATT_p13140

3. Donor:hydrogen-peroxide oxidoreductase, EC 1.11.1.21, 1.11.1.7
   sinapyl alcohol ⇌ syringal lignin  (intracellular)
   Genes: SCATT_p13140

4. beta-D-Glucosyl-2-coumarinate glucohydrolase, EC 3.2.1.21
   H2O + cis-beta-D-glucosyl-2-hydroxycinnamate ⇌ cis-2-coumarate + D-glucopyranose  (intracellular)
   Genes: SCATT_00690 or SCATT_01040

5. R04999
   H2O + coumarin ⇌ H(+) + cis-2-coumarate  (intracellular)

Genes: SCATT_p13140, SCATT_00690, SCATT_01040